A KEGG organism pathway
Organism: Aeromonas hydrophila AH10 (Prokaryotes > Bacteria > other Gammaproteobacteria > Aeromonas)
Derived from the reference map by orthology, which does not show that the pathway is active here.

Genes:
VU14_03105: DNA mismatch repair protein MutS [K03555]
VU14_17905: DNA mismatch repair protein MutL [K03572]
VU14_19115: DNA mismatch repair protein MutH [K03573]
uvrD (VU14_21380): DNA-dependent helicase II [K03657; EC 5.6.2.4]
VU14_12730: exonuclease I [K01141; EC 3.1.11.1]
xseA (VU14_09545): exodeoxyribonuclease VII large subunit [K03601; EC 3.1.11.6]
VU14_05075: exodeoxyribonuclease VII small subunit [K03602; EC 3.1.11.6]
VU14_05315: ssDNA exonuclease RecJ [K07462; EC 3.1.-.-]
VU14_01915: single-stranded DNA-binding protein [K03111]
dnaE (VU14_16735): DNA polymerase III subunit alpha [K02337; EC 2.7.7.7]
VU14_00225: DNA polymerase III subunit beta [K02338; EC 2.7.7.7]
VU14_10430: DNA polymerase III subunit gamma/tau [K02343; EC 2.7.7.7]
VU14_05405: DNA polymerase III subunit delta [K02340; EC 2.7.7.7]
VU14_11270: ATPase AAA [K02341; EC 2.7.7.7]
VU14_09720: DNA polymerase III subunit epsilon [K02342; EC 2.7.7.7]
VU14_14710: DNA polymerase III subunit epsilon [K02342; EC 2.7.7.7]
VU14_10930: hypothetical protein [K02345; EC 2.7.7.7]
VU14_03190: DNA polymerase III subunit chi [K02339; EC 2.7.7.7]
VU14_18880: hypothetical protein [K02344; EC 2.7.7.7]
ligA (VU14_16535): NAD-dependent DNA ligase LigA [K01972; EC 6.5.1.2]
VU14_05725: DNA adenine methylase [K06223; EC 2.1.1.72]

The pathway described above: Mismatch repair - Aeromonas hydrophila AH10
KEGG pathway ahi03430
Class: Genetic Information Processing > Replication and repair

DNA mismatch repair (MMR) is a highly conserved biological pathway that plays a key role in maintaining genomic stability. MMR corrects DNA mismatches generated during DNA replication, thereby preventing mutations from becoming permanent in dividing cells. MMR also suppresses homologous recombination and was recently shown to play a role in DNA damage signaling. Defects in MMR are associated with genome-wide instability, predisposition to certain types of cancer including HNPCC, resistance to certain chemotherapeutic agents, and abnormalities in meiosis and sterility in mammalian systems. The Escherichia coli MMR pathway has been extensively studied and is well characterized. In E. coli, the mismatch-activated MutS-MutL-ATP complex licenses MutH to incise the nearest unmethylated GATC sequence. UvrD and an exonuclease generate a gap. This gap is filled by pol III and DNA ligase. The GATC sites are then methylated by Dam. Several human MMR proteins have been identified based on their homology to E. coli MMR proteins. These include human homologs of MutS and MutL. Although E. coli MutS and MutL proteins are homodimers, human MutS and MutL homologs are heterodimers. The role of hemimethylated dGATC sites as a signal for strand discrimination is not conserved from E. coli to human. Human MMR is presumed to be nick-directed in vivo, and is thought to discriminate daughter and template strands using a strand-specific nick.
